succinate to plastoquinol oxidase in Faecalibacterium taiwanense
Subsystem of faecalibacterium_taiwanense (brovolia/bacmodel), a genome-scale metabolic model of Faecalibacterium taiwanense. It holds 7 reactions.

reaction | equation | compartment | EC | gene rule | PMID
fumarate reductase | Fumarate + Menaquinol 8 -> Succinate + Menaquinone 8 | cytosol | 1.3.5.1 | - | -
fumarate reductase complex (i.e. FRD, involved in anaerobic respiration, repressed in aerobic respiration) | Succinate + Ubiquinone-8 -> Fumarate + Ubiquinol-8 | cytosol | 1.3.5.1 | - | -
fumarate reductase | Fumarate + 2-Demethylmenaquinol 8 -> Succinate + 2-Demethylmenaquinone 8 | cytosol | 1.3.5.1 | - | -
Succinic dehydrogenase | Succinate + Ubiquinone-6 -> Fumarate + Ubiquinol-6 | cytosol | 1.3.5.1 | - | -
fumarate reductase | Fumarate + Menaquinol6 -> Succinate + Menaquinone6 | cytosol | 1.3.5.1 | - | -
succinate dehydrogenase (menaquinol 7:0 proton) | Fumarate [cytosol] + mql7 [extracellular space] <-> Succinate [cytosol] + Menaquinone 7 [extracellular space] | several | 1.3.5.1 | - | -
succinate dehydrogenase (methylmenaquinol 7: 0proton) | Fumarate [cytosol] + methymenaquinol 7 [extracellular space] -> Succinate [cytosol] + methylmenaquinone 7 [extracellular space] | several | 1.3.5.1 | - | -